One subsystem of AGORA2 Escherichia coli P0298942 12, a genome-scale metabolic model of Escherichia coli P0298942 12, version 2.01: 3 reactions.

- Cholate + NAD+ <-> 3alpha,12alpha-Dihydroxy-7-oxo-5beta-cholanate + H+ + NADH in the cytosol. 7-alpha-hydroxysteroid dehydrogenase, no gene assigned.
- Cholate [periplasm] + NAD+ [cytosol] <-> 3alpha,12alpha-Dihydroxy-7-oxo-5beta-cholanate [periplasm] + H+ [cytosol] + NADH [cytosol]. 7-alpha hydroxysteroid dehydrogenase, NAD+ dependent, cholate specific, periplasmatic, no gene assigned.
- chenodeoxycholate [periplasm] + NAD+ [cytosol] <-> 7-Dehydrochenodeoxycholate [periplasm] + H+ [cytosol] + NADH [cytosol]. 7-alpha hydroxysteroid dehydrogenase, NAD+ dependent, chenodeoxycholate specific, periplasmatic, no gene assigned.

Subsystem: Bile acid metabolism